One subsystem of Path2Models BMID000000141032, a genome-scale metabolic model of Ralstonia solanacearum (strain GMI1000): 17 reactions and 32 genes.
The model assigns no subsystems; reactions are grouped by the KEGG pathway of their KEGG reaction, so a group may be only a fragment of its pathway. Arrows are two-way because the pipeline did not curate directions.

reaction | equation | compartment | EC | gene rule | PMID
ATP:L-aspartate 4-phosphotransferase | ATP + L-aspartate(1-) <-> 4-phosphonato-L-aspartic acid(2-) + ADP | intracellular | 2.7.2.4 | RSc1171 or MetaCyc_GCVU_1184_MONOMER | -
L-Aspartate-4-semialdehyde:NADP+ oxidoreductase (phosphorylating) | H(+) + 4-phosphonato-L-aspartic acid(2-) + NADPH <-> L-aspartate 4-semialdehyde + NADP(+) + phosphate | intracellular | 1.2.1.11 | RSc1987 or MetaCyc_GCVU_2023_MONOMER | -
L-Homoserine:NAD+ oxidoreductase | H(+) + NADH(2-) + L-aspartate 4-semialdehyde <-> L-homoserine zwitterion + NAD(+) | intracellular | 1.1.1.3 | RSc1327 | -
L-homoserine:NADP+ oxidoreductase | H(+) + L-aspartate 4-semialdehyde + NADPH <-> L-homoserine zwitterion + NADP(+) | intracellular | 1.1.1.3 | RSc1327 or MetaCyc_GCVU_1349_MONOMER | -
2,3,4,5-Tetrahydrodipicolinate:NADP+ oxidoreductase | H(+) + NADPH + (S)-2,3-dihydrodipicolinate <-> (S)-2,3,4,5-tetrahydrodipicolinate(2-) + NADP(+) | intracellular | 1.3.1.26 | RSc2745 | -
2,3,4,5-Tetrahydrodipicolinate:NAD+ oxidoreductase | H(+) + NADH(2-) + (S)-2,3-dihydrodipicolinate <-> (S)-2,3,4,5-tetrahydrodipicolinate(2-) + NAD(+) | intracellular | 1.3.1.26 | RSc2745 | -
Succinyl-CoA:2,3,4,5-tetrahydropyridine-2,6-dicarboxylate N-succinyltransferase | H2O + (S)-2,3,4,5-tetrahydrodipicolinate(2-) + succinyl-CoA(5-) <-> CoA + L-2-succinylamino-6-oxoheptanedioate(3-) | intracellular | 2.3.1.117 | RSc1393 | -
N-Succinyl-L-2,6-diaminoheptanedioate:2-oxoglutarate amino-transferase | L-2-succinylamino-6-oxoheptanedioate(3-) + L-glutamate <-> N-(3-carboxylatopropionyl)-LL-2,6-diaminopimelate(2-) + 2-oxoglutarate | intracellular | 2.6.1.17 | RSc1394 or RSc2435 or MetaCyc_GCVU_1416_MONOMER | -
L-2-aminoadipate:2-oxoglutarate aminotransferase | 2-oxoglutarate + L-2-aminoadipate <-> 2-oxoadipate(2-) + L-glutamate | intracellular | 2.6.1.39 | RSc0985 | -
N-Succinyl-LL-2,6-diaminoheptanedioate amidohydrolase | succinate(2-) + (2S,6S)-2,6-diaminopimelic acid dizwitterion <-> N-(3-carboxylatopropionyl)-LL-2,6-diaminopimelate(2-) + H2O | intracellular | 3.5.1.18 | RSc1390 or MetaCyc_GCVU_1412_MONOMER | -
R04336 | H(+) + H2O + (S)-2,3,4,5-tetrahydrodipicolinate(2-) <-> (S)-2-amino-6-oxopimelate | intracellular | 3.5.99.- | - | -
L-aspartate-4-semialdehyde hydro-lyase [adding pyruvate and cyclizing; (2S,4S)-4-hydroxy-2,3,4,5-tetrahydrodipicolinate-forming] | pyruvate + L-aspartate 4-semialdehyde <-> H(+) + H2O + (4S)-4-hydroxy-2,3,4,5-tetrahydro-(2S)-dipicolinate | intracellular | 4.3.3.-, 4.3.3.7 | RSc0665 or RSc1145 or RSc2111 or MetaCyc_GCVU_1158_MONOMER or MetaCyc_GCVU_2148_MONOMER | -
UDP-N-acetylmuramoyl-L-alanyl-D-glutamyl-meso-2,6-diaminoheptanedioate:D-alanyl-D-alanine ligase(ADP-forming) | H(+) + UDP-N-acetylmuramoyl-L-alanyl-D-glutamyl-6-carboxy-L-lysyl-D-alanyl-D-alanine + ADP + phosphate <-> UDP-N-acetylmuramoyl-L-alanyl-D-gamma-glutamyl-meso-2,6-diaminoheptanedioate(4-) + ATP + D-alanyl-D-alanine | intracellular | 6.3.2.10, 6.3.2.15 | RSc2848 or MetaCyc_GCVU_2891_MONOMER | -
UDP-N-acetylmuramoyl-L-alanyl-D-glutamate:(L)-meso-2,6-diaminoheptanedioate gamma-ligase (ADP-forming) | H(+) + UDP-N-acetylmuramoyl-L-alanyl-D-gamma-glutamyl-meso-2,6-diaminoheptanedioate(4-) + ADP + phosphate <-> ATP + meso-2,6-diaminopimelic acid dizwitterion + UDP-N-acetylmuramoyl-L-alanyl-D-glutamate(4-) | intracellular | 6.3.2.13 | RSc2849 or MetaCyc_GCVU_2892_MONOMER | -
LL-2,6-Diaminoheptanedioate 2-epimerase | (2S,6S)-2,6-diaminopimelic acid dizwitterion <-> meso-2,6-diaminopimelic acid dizwitterion | intracellular | 5.1.1.7 | RSc0137 or MetaCyc_GCVU_138_MONOMER | -
meso-2,6-diaminoheptanedioate carboxy-lyase (L-lysine-forming) | H(+) + meso-2,6-diaminopimelic acid dizwitterion <-> CO(2) + L-lysinium(1+) | intracellular | 4.1.1.20 | RS00881 or RSc2979 or MetaCyc_GCVU_3928_MONOMER or MetaCyc_GCVU_3028_MONOMER | -
2-Hydroxybutane-1,2,4-tricarboxylate hydro-lyase | H2O + but-1-ene-1,2,4-tricarboxylate <-> (2R)-homocitrate | intracellular | 4.2.1.114, 4.2.1.36, 4.2.1.79 | RSc2003 or RSp0120 or RSp0330 | -

Genes: RSc1171, MetaCyc_GCVU_1184_MONOMER, RSc1987, MetaCyc_GCVU_2023_MONOMER, RSc1327, MetaCyc_GCVU_1349_MONOMER, RSc2848, MetaCyc_GCVU_2891_MONOMER, RSc0665, RSc1145, RSc2111, MetaCyc_GCVU_1158_MONOMER, MetaCyc_GCVU_2148_MONOMER, RSc2745, RSc1393, RSc1394, RSc2435, MetaCyc_GCVU_1416_MONOMER, RSc1390, MetaCyc_GCVU_1412_MONOMER, RSc0137, MetaCyc_GCVU_138_MONOMER, RS00881, RSc2979, MetaCyc_GCVU_3928_MONOMER, MetaCyc_GCVU_3028_MONOMER, RSc0985, RSc2849, MetaCyc_GCVU_2892_MONOMER, RSc2003, RSp0120, RSp0330

Subsystem: Lysine biosynthesis